Valine, leucine and isoleucine biosynthesis - Helicobacter pylori UM299
KEGG pathway hpym00290
Organism: Helicobacter pylori UM299 (Prokaryotes > Bacteria > Campylobacterota > Helicobacter)
Genes are placed on KEGG's reference pathway by orthology. The organism may not use every step.
Class: Metabolism > Amino acid metabolism

Valine/isoleucine biosynthesis, pyruvate => valine / 2-oxobutanoate => isoleucine (module M00019, partly present):
Step 1: Pyruvate => (S)-2-Acetolactate. Reaction R00226. No gene is listed for this step.
Step 2: (S)-2-Acetolactate <=> 3-Hydroxy-3-methyl-2-oxobutanoic acid (R05071, EC 1.1.1.86). Catalysed by ketol-acid reductoisomerase: K749_04000.
Step 3: 3-Hydroxy-3-methyl-2-oxobutanoic acid <=> (R)-2,3-Dihydroxy-3-methylbutanoate. (R)-2,3-Dihydroxy-3-methylbutanoate + NADP+ <=> 3-Hydroxy-3-methyl-2-oxobutanoic acid + NADPH + H+ (R04440, EC 1.1.1.86). Catalysed by ketol-acid reductoisomerase: K749_04000.
- Alternative to steps 2-3: (S)-2-Acetolactate => (R)-2,3-Dihydroxy-3-methylbutanoate. (R)-2,3-Dihydroxy-3-methylbutanoate + NADP+ <=> (S)-2-Acetolactate + NADPH + H+ (R04439, EC 1.1.1.86). Catalysed by ketol-acid reductoisomerase: K749_04000.
Step 4: (R)-2,3-Dihydroxy-3-methylbutanoate => 3-Methyl-2-oxobutanoic acid. Reaction R04441. No gene is listed for this step.
Step 5: 3-Methyl-2-oxobutanoic acid => L-Valine. L-Valine + 2-Oxoglutarate <=> 3-Methyl-2-oxobutanoic acid + L-Glutamate (R01214, EC 2.6.1.42). Catalysed by branched-chain amino acid aminotransferase: K749_06610.
Step 6: New starting compound: 2-Oxobutanoate => (S)-2-Aceto-2-hydroxybutanoate. Reaction R08648. No gene is listed for this step.
Step 7: (S)-2-Aceto-2-hydroxybutanoate <=> (R)-3-Hydroxy-3-methyl-2-oxopentanoate (R05069, EC 1.1.1.86). Catalysed by ketol-acid reductoisomerase: K749_04000.
Step 8: (R)-3-Hydroxy-3-methyl-2-oxopentanoate <=> (R)-2,3-Dihydroxy-3-methylpentanoate. (R)-2,3-Dihydroxy-3-methylpentanoate + NADP+ <=> (R)-3-Hydroxy-3-methyl-2-oxopentanoate + NADPH + H+ (R05068, EC 1.1.1.86). Catalysed by ketol-acid reductoisomerase: K749_04000.
Step 9: (R)-2,3-Dihydroxy-3-methylpentanoate => (S)-3-Methyl-2-oxopentanoic acid. Reaction R05070. No gene is listed for this step.
Step 10: (S)-3-Methyl-2-oxopentanoic acid => L-Isoleucine. L-Isoleucine + 2-Oxoglutarate <=> (S)-3-Methyl-2-oxopentanoic acid + L-Glutamate (R02199, EC 2.6.1.42). Catalysed by branched-chain amino acid aminotransferase: K749_06610.

Further reactions:
- L-Leucine <=> 4-Methyl-2-oxopentanoate. L-Leucine + 2-Oxoglutarate <=> 4-Methyl-2-oxopentanoate + L-Glutamate (R01090, EC 2.6.1.42). Catalysed by branched-chain amino acid aminotransferase: K749_06610.
